Folate biosynthesis in an organism or community that the file does not name
Subsystem of ZS_bin_24_pep (JianfengLiu1/Biohydrogen_GEMs_iMeta), a genome-scale metabolic model of an organism or community that the file does not name. It holds 3 reactions.
The model file names no subsystems; reactions are grouped by the subsystem or pathway that their identifiers have in BiGG, VMH, KEGG or MetaCyc, so a group may be only a fragment of its pathway.

1. 5,6,7,8-Tetrahydrofolate:NAD+ oxidoreductase (THFOR1), EC 1.5.1.3
   Folate + 2 H+ + 2 NADH → 2 NAD+ + 5,6,7,8-Tetrahydrofolate  (cytosol)

2. Dihydropteroate synthase (DHPS)
   2 Amino 4 hydroxy 6 hydroxymethyl 7 8 dihydropteridine + 4-Aminobenzoate → Dihydropteroate + H2O  (cytosol)

3. PABB, EC 2.6.1.85
   Chorismate + Ammonium → 4-amino-4-deoxychorismate + H2O  (cytosol)